KBase model GCF_000016565.1: Arginine and proline metabolism
Organism: Ectopseudomonas mendocina ymp
28 reactions and 33 genes.
The model file names no subsystems; reactions are grouped by the subsystem or pathway that their identifiers have in BiGG, VMH, KEGG or MetaCyc, so a group may be only a fragment of its pathway.

1. L-Arginine iminohydrolase (rxn00395_c0), EC 3.5.3.6
   H2O + L-Arginine => NH3 + Citrulline  (cytosol)
   Genes: PMEN_RS05545

2. 4-Guanidinobutanamide amidohydrolase (rxn02275_c0), EC 3.5.1.4
   H2O + 4-Guanidinobutanamide => NH3 + 4-Guanidinobutanoate  (cytosol)
   Genes: PMEN_RS17565 and PMEN_RS23175

3. L-arginine carboxy-lyase (agmatine-forming) (rxn00405_c0), EC 4.1.1.19
   L-Arginine + H+ => CO2 + Agmatine  (cytosol)
   Genes: PMEN_RS03605

4. Agmatine amidinohydrolase (rxn00858_c0), EC 3.5.3.11
   H2O + Agmatine => Urea + Putrescine  (cytosol)
   Genes: PMEN_RS20415

5. Agmatine iminohydrolase (rxn01029_c0), EC 3.5.3.12
   H2O + Agmatine => NH3 + N-Carbamoylputrescine  (cytosol)
   Genes: PMEN_RS01690

6. succinyl-CoA:L-arginine N2-succinyltransferase (rxn00601_c0), EC 2.3.1.109
   L-Arginine + Succinyl-CoA => CoA + H+ + N2-Succinyl-L-arginine  (cytosol)
   Genes: PMEN_RS14700

7. N2-succinyl-L-arginine iminohydrolase (decarboxylating) (rxn02927_c0), EC 2.6.1.69, 3.5.3.23
   2 H2O + 2 H+ + N2-Succinyl-L-arginine => CO2 + 2 NH3 + N2-Succinyl-L-ornithine  (cytosol)
   Genes: PMEN_RS14690

8. N2-succinyl-L-ornithine:2-oxoglutarate 5-aminotransferase (rxn02944_c0), EC 2.6.1.13, 2.6.1.81
   2-Oxoglutarate + N2-Succinyl-L-ornithine <=> L-Glutamate + N-Succinyl-L-glutamate 5-semialdehyde  (cytosol)
   Genes: PMEN_RS14710

9. ATP:L-glutamate 5-phosphotransferase (rxn00179_c0), EC 2.7.2.11
   ATP + L-Glutamate <=> ADP + L-Glutamyl 5-phosphate  (cytosol)
   Genes: PMEN_RS18510

10. L-glutamate-5-semialdehyde:NADP+ 5-oxidoreductase (phosphorylating) (rxn02373_c0), EC 1.2.1.41
   NADPH + H+ + L-Glutamyl 5-phosphate => NADP + Phosphate + L-Glutamate5-semialdehyde  (cytosol)
   Genes: PMEN_RS19125

11. L-glutamate 5-semialdehyde dehydratase (spontaneous) (rxn02374_c0)
   L-Glutamate5-semialdehyde => H2O + H+ + 1-Pyrroline-5-carboxylate  (cytosol)

12. Proline dehydrogenase (rxn09188_c0), EC 1.5.99.8
   FAD + L-Proline <=> FADH2 + 1-Pyrroline-5-carboxylate  (cytosol)
   Genes: PMEN_RS05555

13. L-Proline:NADP+ 5-oxidoreductase (rxn00931_c0), EC 1.5.1.2
   NADP + L-Proline <=> NADPH + 2 H+ + 1-Pyrroline-5-carboxylate  (cytosol)
   Genes: PMEN_RS20905

14. L-Proline:NAD+ 5-oxidoreductase (rxn00929_c0), EC 1.5.1.2
   NAD + L-Proline <=> NADH + 2 H+ + 1-Pyrroline-5-carboxylate  (cytosol)
   Genes: PMEN_RS20905

15. L-Glutamate 5-semialdehyde:NAD+ oxidoreductase (rxn00183_c0), EC 1.2.1.88, 1.5.1.12
   H2O + NAD + L-Glutamate5-semialdehyde => NADH + L-Glutamate + 2 H+  (cytosol)
   Genes: PMEN_RS05555

16. Acetyl-CoA:L-glutamate N-acetyltransferase (rxn00192_c0), EC 2.3.1.1
   Acetyl-CoA + L-Glutamate => CoA + H+ + N-Acetyl-L-glutamate  (cytosol)
   Genes: PMEN_RS01775 and PMEN_RS04640

17. N2-Acetyl-L-ornithine:L-glutamate N-acetyltransferase (rxn01636_c0), EC 2.3.1.35
   L-Glutamate + N-Acetylornithine <=> Ornithine + N-Acetyl-L-glutamate  (cytosol)
   Genes: PMEN_RS04640

18. L-ornithine ammonia-lyase (cyclizing; L-proline-forming) (rxn00471_c0), EC 4.3.1.12
   Ornithine <=> NH3 + L-Proline  (cytosol)
   Genes: PMEN_RS17930

19. N2-Acetyl-L-ornithine amidohydrolase (rxn00469_c0), EC 3.5.1.14, 3.5.1.16
   H2O + N-Acetylornithine <=> Acetate + Ornithine  (cytosol)
   Genes: PMEN_RS01770

20. Carbamoyl-phosphate:L-ornithine carbamoyltransferase (rxn01019_c0), EC 2.1.3.3
   Ornithine + Carbamoylphosphate => Phosphate + H+ + Citrulline  (cytosol)
   Genes: PMEN_RS05540 and PMEN_RS16835

21. ATP:N-acetyl-L-glutamate 5-phosphotransferase (rxn01917_c0), EC 2.7.2.8
   ATP + N-Acetyl-L-glutamate <=> ADP + n-acetylglutamyl-phosphate  (cytosol)
   Genes: PMEN_RS22055

22. N-acetyl-L-glutamate-5-semialdehyde:NADP+ 5-oxidoreductase (phosphrylating) (rxn02465_c0), EC 1.2.1.38
   NADPH + H+ + n-acetylglutamyl-phosphate => NADP + Phosphate + 2-Acetamido-5-oxopentanoate  (cytosol)
   Genes: PMEN_RS19820

23. N-succinyl-L-glutamate amidohydrolase (rxn00291_c0), EC 3.5.1.96
   H2O + N-Succinyl-L-glutamate <=> L-Glutamate + Succinate  (cytosol)
   Genes: PMEN_RS14680

24. N-succinyl-L-glutamate 5-semialdehyde:NAD+ oxidoreductase (rxn03422_c0), EC 1.2.1.-, 1.2.1.71
   H2O + NAD + N-Succinyl-L-glutamate 5-semialdehyde => NADH + 2 H+ + N-Succinyl-L-glutamate  (cytosol)
   Genes: PMEN_RS14695

25. trans-4-Hydroxy-L-proline:(acceptor) oxidoreductase (rxn02359_c0), EC 1.5.-.-
   FAD + trans-4-Hydroxy-L-proline <=> FADH2 + 3-Hydroxy-L-1-pyrroline-5-carboxylate  (cytosol)
   Genes: PMEN_RS05555

26. 4-Aminobutyraldehyde:NAD+ oxidoreductase (rxn01459_c0), EC 1.2.1.3
   H2O + NADP + 4-Aminobutanal => NADPH + 2 H+ + GABA  (cytosol)
   Genes: PMEN_RS02190 and PMEN_RS03355 and PMEN_RS16140 and PMEN_RS17290 and PMEN_RS21085 and PMEN_RS09890 and PMEN_RS01185

27. 4-aminobutanal:NAD+ 1-oxidoreductase (rxn01851_c0), EC 1.2.1.-, 1.2.1.19, 1.2.1.3
   H2O + NAD + 4-Aminobutanal => NADH + 2 H+ + GABA  (cytosol)
   Genes: PMEN_RS02190 and PMEN_RS03355 and PMEN_RS16140 and PMEN_RS17290 and PMEN_RS21085 and PMEN_RS09890 and PMEN_RS01185

28. Urea-1-carboxylate amidohydrolase (rxn00002_c0), EC 3.5.1.54
   H2O + 3 H+ + Allophanate => 2 CO2 + 2 NH3  (cytosol)
   Genes: PMEN_RS03490 or (PMEN_RS17025 and PMEN_RS17020)